One subsystem of Path2Models BMID000000142162, a genome-scale metabolic model of Natronomonas moolapensis (strain DSM 18674 / JCM 14361 / 8.8.11): 13 reactions and 10 genes.
The model assigns no subsystems; reactions are grouped by the KEGG pathway of their KEGG reaction, so a group may be only a fragment of its pathway. Arrows are two-way because the pipeline did not curate directions.

1. 4-(2-carboxyphenyl)-4-oxobutanoyl-CoA dehydratase (cyclizing), EC 4.1.3.36
   H2O + 1,4-dihydroxy-2-naphthoyl-CoA(4-) ⇌ H(+) + 4-(2'-carboxyphenyl)-4-oxobutyryl-CoA  (intracellular)
   Genes: NMLP_RS09855 [Nmlp_3073]
   KEGG R07263

2. O-Succinylbenzoate:CoA ligase (AMP-forming), EC 6.2.1.26
   diphosphate(3-) + AMP + 4-(2'-carboxyphenyl)-4-oxobutyryl-CoA ⇌ CoA + 2-succinatobenzoate + ATP  (intracellular)
   Genes: menE [Nmlp_3070]
   KEGG R04030

3. chorismate hydroxymutase, EC 5.4.4.2, 5.4.99.6
   chorismate(2-) ⇌ isochorismate(2-)  (intracellular)
   Genes: NMLP_RS04795 [Nmlp_2004]
   KEGG R01717

4. 2-succinyl-5-enolpyruvyl-6-hydroxy-3-cyclohexene-1-carboxylate synthase, EC 2.2.1.9
   H(+) + 2-oxoglutarate + isochorismate(2-) ⇌ CO(2) + 2-succinyl-5-enolpyruvyl-6-hydroxy-3-cyclohexene-1-carboxylate  (intracellular)
   Genes: menD [Nmlp_2003]
   KEGG R08165

5. all-trans-polyprenyl diphosphate:1,4-dihydroxy-2-naphthoate polyprenyltransferase, EC 2.5.1.74
   1,4-dihydroxy-2-naphthoate + all-trans-Octaprenyl diphosphate ⇌ diphosphate(3-) + CO(2) + 2-Demethylmenaquinone  (intracellular)
   Genes: NMLP_RS09850 [Nmlp_3072]
   KEGG R05617

6. S-adenosyl-L-methione:demethylmenaquinone methyltransferase, EC 2.1.1.163
   H(+) + S-adenosyl-L-homocysteine + Menaquinone ⇌ S-adenosyl-L-methionine + 2-Demethylmenaquinone  (intracellular)
   Genes: NMLP_RS00940 [Nmlp_1188]
   KEGG R04993

7. R06859, EC 2.1.1.163
   H(+) + Phylloquinone + S-adenosyl-L-homocysteine ⇌ S-adenosyl-L-methionine + demethylphylloquinone  (intracellular)
   Genes: NMLP_RS00940 [Nmlp_1188]
   KEGG R06859

8. R06858, EC 2.5.1.-
   1,4-dihydroxy-2-naphthoate + Phytyl diphosphate ⇌ diphosphate(3-) + CO(2) + demethylphylloquinone  (intracellular)
   Genes: NMLP_RS09850 [Nmlp_3072]
   KEGG R06858

9. Polyisopentenylpyrolinate:4-hydroxybenzoate nonaprenyltransferase, EC 2.5.1.-, 2.5.1.39
   H(+) + diphosphate(3-) + 4-Hydroxy-3-polyprenylbenzoate ⇌ 4-hydroxybenzoate + all-trans-Polyprenyl diphosphate  (intracellular)
   Genes: NMLP_RS09275 [Nmlp_2958]
   KEGG R05000

10. all-trans-octaprenyl-diphosphate:4-hydroxybenzoate 3-octaprenyltransferase, EC 2.5.1.-, 2.5.1.39
   4-hydroxybenzoate + all-trans-Octaprenyl diphosphate ⇌ diphosphate(3-) + 4-hydroxy-3-octaprenylbenzoate  (intracellular)
   Genes: NMLP_RS09275 [Nmlp_2958]
   KEGG R05615

11. R08774, EC 2.1.1.201
   S-adenosyl-L-homocysteine + 2-Polyprenyl-3-methyl-6-methoxy-1,4-benzoquinone ⇌ S-adenosyl-L-methionine + 2-Polyprenyl-6-methoxy-1,4-benzoquinone  (intracellular)
   Genes: NMLP_RS00940 [Nmlp_1188]
   KEGG R08774

12. methyltransferase, EC 2.1.1.163, 2.1.1.201
   H(+) + S-adenosyl-L-homocysteine + 2-Octaprenyl-3-methyl-6-methoxy-1,4-benzoquinone ⇌ S-adenosyl-L-methionine + 6-methoxy-2-octaprenyl-1,4-benzoquinone  (intracellular)
   Genes: NMLP_RS00940 [Nmlp_1188]
   KEGG R04990

13. L-tyrosine:2-oxoglutarate aminotransferase, EC 2.6.1.1, 2.6.1.5, 2.6.1.57, 2.6.1.9
   2-oxoglutarate + L-tyrosine zwitterion ⇌ 3-(4-hydroxyphenyl)pyruvate + L-glutamate  (intracellular)
   Genes: NMLP_RS04530 [Nmlp_1951] or NMLP_RS11940 [Nmlp_3512] or hisC [Nmlp_3180]
   KEGG R00734

Genes: NMLP_RS09855, menE, menD, NMLP_RS04795, NMLP_RS09275, NMLP_RS00940, NMLP_RS09850, NMLP_RS04530, NMLP_RS11940, hisC

Subsystem: Ubiquinone and other terpenoid-quinone biosynthesis